Lactobacillus fermentum strain NCDC 400 (Tjmoutinho/Lactobacillus): Streptomycin biosynthesis
Organism: Limosilactobacillus fermentum
4 reactions and 5 genes.
The model file names no subsystems; reactions are grouped by the subsystem or pathway that their identifiers have in BiGG, VMH, KEGG or MetaCyc, so a group may be only a fragment of its pathway.

reaction | equation | compartment | EC | gene rule | PMID
dTDPglucose 4,6-hydro-lyase | dTDPglucose => H2O + dTDP-4-oxo-6-deoxy-D-glucose | cytosol | 4.2.1.46 | 1613_._168_._peg_._892 | -
1D-myo-Inositol 3-phosphate phosphohydrolase | H2O + Inositol 3-phosphate => Phosphate + L-Inositol | cytosol | 3.1.3.25 | 1613_._168_._peg_._1416 | -
ATP:streptomycin 6-phosphotransferase | ATP + Streptomycin <=> ADP + Streptomycin 6-phosphate | cytosol | 2.7.1.72 | 1613_._168_._peg_._1330 or 1613_._168_._peg_._717 | -
ATP:D-glucose 6-phosphotransferase | ATP + D-Glucose <=> ADP + H+ + D-glucose-6-phosphate | cytosol | 2.7.1.1, 2.7.1.2 | 1613_._168_._peg_._649 | -

Genes: 1613_._168_._peg_._892, 1613_._168_._peg_._1416, 1613_._168_._peg_._1330, 1613_._168_._peg_._717, 1613_._168_._peg_._649